Transport in an organism or community that the file does not name (part 2 of 2)
Subsystem of SRR9222355.asm1 (Gibbons-Lab/2021_microbiome_course_data), a genome-scale metabolic model of an organism or community that the file does not name. It holds 182 reactions and 160 genes.
The model file names no subsystems; reactions are grouped by the subsystem or pathway that their identifiers have in BiGG, VMH, KEGG or MetaCyc, so a group may be only a fragment of its pathway.

- ATP [cytosol] + H2O [cytosol] + L-Leucine [extracellular space] -> ADP [cytosol] + H+ [cytosol] + L-Leucine [cytosol] + Phosphate [cytosol]. L-leucine transport via ABC system, encoded by k79_110_10 or k79_23_139 or k79_29_6 or k79_78_9 or (k79_101_18 and k79_11_26). Rhea 29807, 29808; MetaNetX MNXR101054.
- L-Leucine [periplasm] + Sodium [periplasm] <-> L-Leucine [cytosol] + Sodium [cytosol]. L-leucine transport in via sodium symport, encoded by k79_23_191. Rhea 29263, 29264; MetaNetX MNXR101056.
- H+ [extracellular space] + L-Leucine [extracellular space] -> H+ [cytosol] + L-Leucine [cytosol]. L leucine reversible transport via proton symport, encoded by k79_23_191. MetaNetX MNXR101055.
- ATP [cytosol] + H2O [cytosol] + Laminaribiose [extracellular space] -> ADP [cytosol] + H+ [cytosol] + Laminaribiose [cytosol] + Phosphate [cytosol]. Laminoribiose transport via ABC-transporter, encoded by k79_28_2 and k79_28_3. MetaNetX MNXR101099.
- ATP [cytosol] + H2O [cytosol] + Maltoheptaose [extracellular space] -> ADP [cytosol] + H+ [cytosol] + Maltoheptaose [cytosol] + Phosphate [cytosol]. MALTHPabc, encoded by k79_117_27 and k79_29_3. MetaNetX MNXR101352.
- ATP [cytosol] + H2O [cytosol] + Maltohexaose [extracellular space] -> ADP [cytosol] + H+ [cytosol] + Maltohexaose [cytosol] + Phosphate [cytosol]. Maltohexaose transport via ABC system, encoded by k79_28_2 and k79_28_3 and k79_29_3. MetaNetX MNXR101353.
- ATP [cytosol] + H2O [cytosol] + Maltotriose [extracellular space] -> ADP [cytosol] + H+ [cytosol] + Maltotriose [cytosol] + Phosphate [cytosol]. Maltotriose transport via ABC system (EC 3.6.3), encoded by k79_28_3 or (k79_28_2 and k79_28_3) or (k79_28_2 and k79_28_3 and k79_29_3). MetaNetX MNXR101358.
- ATP [cytosol] + H2O [cytosol] + Maltose [extracellular space] -> ADP [cytosol] + H+ [cytosol] + Maltose [cytosol] + Phosphate [cytosol]. Maltose transport via ABC system (EC 3.6.3.19), encoded by k79_28_3 or k79_29_3 or (k79_117_26 and k79_117_27) or (k79_117_26 and k79_99_45) or (k79_117_27 and k79_29_3) or (k79_28_2 and k79_28_3) or (k79_117_25 and k79_117_26 and k79_117_27 and k79_29_3). Rhea 22132, 22133; MetaNetX MNXR101362.
- Maltose [extracellular space] + Phosphoenolpyruvate [cytosol] -> Maltose 6'-phosphate [cytosol] + Pyruvate [cytosol]. Maltose transport via PEP:Pyr PTS, encoded by (k79_97_73 and k79_97_74) or (k79_97_75 and k79_97_76) or (k79_18_36 and k79_97_73 and k79_97_74 and k79_97_76). MetaNetX MNXR101363.
- 2 H+ [extracellular space] + L-Lactate [cytosol] + L-Malate [extracellular space] + Sodium [cytosol] -> 2 H+ [cytosol] + L-Lactate [extracellular space] + L-Malate [cytosol] + Sodium [extracellular space]. Malate HNa lactate antiporter, encoded by k79_22_97. MetaNetX MNXR101369.
- H+ [extracellular space] + L-Malate [extracellular space] -> H+ [cytosol] + L-Malate [cytosol]. L malate reversible transport via proton symport, encoded by k79_40_57. MetaNetX MNXR101372.
- ATP [cytosol] + H2O [cytosol] + Mannobiose (beta-1,4) [extracellular space] -> ADP [cytosol] + H+ [cytosol] + Mannobiose (beta-1,4) [cytosol] + Phosphate [cytosol]. Mannobiose transport via ABC transporter, encoded by k79_6_77. MetaNetX MNXR101393.
- ATP [cytosol] + H2O [cytosol] + Mannotriose (beta-1,4) [extracellular space] -> ADP [cytosol] + H+ [cytosol] + Mannotriose (beta-1,4) [cytosol] + Phosphate [cytosol]. Mannotriose transport via ABC transporter, encoded by k79_6_77. MetaNetX MNXR101398.
- D-Mannose [extracellular space] + Phosphoenolpyruvate [cytosol] -> D-Mannose 6-phosphate [cytosol] + Pyruvate [cytosol]. D-mannose transport via PEP:Pyr PTS, encoded by k79_111_16 or k79_41_79 or (k79_41_78 and k79_41_80) or (k79_41_79 and k79_41_80) or (k79_97_73 and k79_97_74) or (k79_41_78 and k79_41_79 and k79_41_80) or (k79_41_79 and k79_97_73 and k79_97_74) or (k79_41_80 and k79_97_73 and k79_97_74) or (k79_6_92 and k79_97_73 and k79_97_74) or (k79_6_92 and k79_97_73 and k79_97_74 and k79_97_76). MetaNetX MNXR101401.
- ATP [cytosol] + H2O [cytosol] + Melibiose [extracellular space] -> ADP [cytosol] + H+ [cytosol] + Melibiose [cytosol] + Phosphate [cytosol]. Melibiose transport via ABC system (import), encoded by k79_28_2 and k79_28_3. MetaNetX MNXR138586.
- ATP [cytosol] + H2O [cytosol] + L-Methionine Sulfoxide [extracellular space] -> ADP [cytosol] + H+ [cytosol] + L-Methionine Sulfoxide [cytosol] + Phosphate [cytosol]. L-Methionine S-oxide transport via ABC system, encoded by (k79_101_31 and k79_91_44) or (k79_91_44 and k79_91_45).
- ATP [cytosol] + H2O [cytosol] + L-methionine-R-sulfoxide [extracellular space] -> ADP [cytosol] + H+ [cytosol] + L-methionine-R-sulfoxide [cytosol] + Phosphate [cytosol]. L-Methionine R-oxide transport via ABC system, encoded by (k79_101_31 and k79_91_44) or (k79_91_44 and k79_91_45).
- ATP [cytosol] + H2O [cytosol] + L methionine R oxide [extracellular space] -> ADP [cytosol] + H+ [cytosol] + L methionine R oxide [cytosol] + Phosphate [cytosol]. L methionine R oxide transport via ABC system, encoded by (k79_110_10 and k79_110_11 and k79_78_9) or (k79_91_43 and k79_91_44 and k79_91_45). MetaNetX MNXR101487.
- ATP [cytosol] + H2O [cytosol] + L Methionine S oxide [extracellular space] -> ADP [cytosol] + H+ [cytosol] + L Methionine S oxide [cytosol] + Phosphate [cytosol]. L methionine S oxide transport via ABC system, encoded by (k79_110_10 and k79_110_11 and k79_78_9) or (k79_91_43 and k79_91_44 and k79_91_45). MetaNetX MNXR101482.
- ATP [cytosol] + H2O [cytosol] + L-Methionine [extracellular space] -> ADP [cytosol] + H+ [cytosol] + L-Methionine [cytosol] + Phosphate [cytosol]. L-methionine transport via ABC system, encoded by k79_101_30 or k79_110_10 or k79_23_139 or k79_29_6 or k79_78_9 or (k79_101_29 and k79_91_44) or (k79_101_30 and k79_101_31) or (k79_101_30 and k79_91_45) or (k79_101_29 and k79_101_30 and k79_101_31) or (k79_101_29 and k79_101_30 and k79_91_45) or (k79_101_29 and k79_101_31 and k79_91_44) or (k79_101_29 and k79_91_44 and k79_91_45) or (k79_110_10 and k79_110_11 and k79_78_9) or (k79_91_43 and k79_91_44 and k79_91_45). Rhea 29779, 29780; MetaNetX MNXR101489.
- D-Mannitol 1-phosphate [extracellular space] <-> D-Mannitol 1-phosphate [cytosol]. D-Mannitol 1-phosphate transport (transport mechanism unknown - evidence from biolog data), no gene assigned.
- D-Mannitol [extracellular space] + Phosphoenolpyruvate [cytosol] -> D-Mannitol 1-phosphate [cytosol] + Pyruvate [cytosol]. Mannitol transport via PEP:Pyr PTS, encoded by k79_97_73 and k79_97_74. MetaNetX MNXR101677.
- ATP [cytosol] + H2O [cytosol] + Manganese [extracellular space] -> ADP [cytosol] + H+ [cytosol] + Manganese [cytosol] + Phosphate [cytosol]. Manganese transport via ABC system (EC 3.6.3.35), encoded by k79_50_65 or k79_99_14 or (k79_61_9 and k79_6_75) or (k79_6_74 and k79_6_75) or (k79_6_75 and k79_6_79). Rhea 17365, 17366; MetaNetX MNXR101680.
- ATP [cytosol] + H2O [cytosol] + Molybdate [extracellular space] -> ADP [cytosol] + H+ [cytosol] + Molybdate [cytosol] + Phosphate [cytosol]. Molybdate transport via ABC system (EC 3.6.3.29), encoded by k79_18_63 or k79_18_64 or k79_21_48 or k79_22_86 or k79_66_116 or (k79_18_63 and k79_18_64) or (k79_18_63 and k79_21_48) or (k79_18_64 and k79_21_48) or (k79_18_64 and k79_66_116) or (k79_18_63 and k79_18_64 and k79_21_48) or (k79_18_63 and k79_18_64 and k79_66_116). Rhea 22020, 22021; MetaNetX MNXR101689.
- ATP [cytosol] + H2O [cytosol] + Methanesulfonate [extracellular space] -> ADP [cytosol] + H+ [cytosol] + Methanesulfonate [cytosol] + Phosphate [cytosol]. Methanesulfonate transport via ABC system, encoded by k79_53_58. MetaNetX MNXR101741.
- 4 H+ [cytosol] + Sodium [cytosol] + Nicotinamide adenine dinucleotide - reduced [cytosol] + Ubiquinone-8 [cytosol] -> 3 H+ [periplasm] + Sodium [periplasm] + Nicotinamide adenine dinucleotide [cytosol] + Ubiquinol-8 [cytosol]. NADH: quinone oxidoreductas, NQR-type, encoded by k79_40_84 and k79_40_86. MetaNetX MNXR101878.
- Potassium [periplasm] + Sodium [periplasm] -> Potassium [cytosol] + Sodium [cytosol]. Potassium/sodium symport system (periplasm), encoded by k79_6_66.
- Potassium [extracellular space] <-> Potassium [cytosol]. Potassium transport via uniport (facilitated diffusion), encoded by k79_21_57 or k79_41_53 or k79_82_3. Rhea 29463, 29464; MetaNetX MNXR100950.
- Potassium [cytosol] + Ammonium [extracellular space] -> Potassium [extracellular space] + Ammonium [cytosol]. Ammonium transport out via K+ antiport, encoded by k79_78_156. MetaNetX MNXR101952.
- 2 H+ [extracellular space] + Sodium [cytosol] -> 2 H+ [cytosol] + Sodium [extracellular space]. Sodium proton antiporter (H:NA is 2), encoded by k79_2_33 or (k79_22_97 and k79_2_33). Rhea 29251, 29252; MetaNetX MNXR101915.
- H+ [periplasm] + Ammonium [periplasm] -> H+ [cytosol] + Ammonium [cytosol]. Ammonia ireversible transport (periplasm), encoded by k79_78_156. MetaNetX MNXR101953.
- ATP [cytosol] + H2O [cytosol] + Nickel [extracellular space] -> ADP [cytosol] + H+ [cytosol] + Nickel [cytosol] + Phosphate [cytosol]. Nickel transport via ABC system (EC 3.6.3.24), encoded by k79_101_29 or k79_97_20 or (k79_108_59 and k79_97_18) or (k79_61_23 and k79_97_22). Rhea 15557, 15558; MetaNetX MNXR101959.
- Oxalate [extracellular space] <-> Oxalate [cytosol]. OXAt_1, no gene assigned.
- ATP [cytosol] + H2O [cytosol] + Phosphate [extracellular space] -> ADP [cytosol] + H+ [cytosol] + 2 Phosphate [cytosol]. Phosphate transport via ABC system (EC 3.6.3.27), encoded by k79_33_11 or k79_33_12 or k79_33_13 or k79_33_14 or (k79_33_13 and k79_33_14) or (k79_33_12 and k79_33_13 and k79_33_14) or (k79_33_11 and k79_33_12 and k79_33_13 and k79_33_14). Rhea 24440, 24441; MetaNetX MNXR102870.
- 3 Sodium [extracellular space] + Phosphate [extracellular space] -> 3 Sodium [cytosol] + Phosphate [cytosol]. Phosphate transport in/out via three Na+ symporter, encoded by k79_57_33. MetaNetX MNXR102874.
- Propanoyl phosphate [extracellular space] <-> Propanoyl phosphate [cytosol]. Propanoyl phosphate transport (transport mechanism unknown - evidence from biolog data), no gene assigned.
- ATP [cytosol] + H2O [cytosol] + Diphosphate [extracellular space] -> ADP [cytosol] + H+ [cytosol] + Phosphate [cytosol] + Diphosphate [cytosol]. Diphosphate transport in via ABC system, encoded by k79_33_11 and k79_33_12 and k79_33_13 and k79_33_14. MetaNetX MNXR103111.
- ATP [cytosol] + H2O [cytosol] + Proline-histidine-glutamine tripeptide [extracellular space] -> ADP [cytosol] + H+ [cytosol] + Phosphate [cytosol] + Proline-histidine-glutamine tripeptide [cytosol]. Tripeptide Opp3 transport, encoded by k79_108_60 and k79_108_62 and k79_108_63 and k79_61_21 and k79_61_23.
- ATP [cytosol] + H2O [cytosol] + L-Proline [extracellular space] -> ADP [cytosol] + H+ [cytosol] + Phosphate [cytosol] + L-Proline [cytosol]. L-proline transport via ABC system, encoded by k79_110_10 or k79_120_51 or k79_23_139 or k79_29_6 or k79_78_9 or k79_91_43 or k79_99_41 or (k79_101_30 and k79_6_75). Rhea 29815, 29816; MetaNetX MNXR103210.
- ATP [cytosol] + H2O [cytosol] + Putrescine [extracellular space] -> ADP [cytosol] + H+ [cytosol] + Phosphate [cytosol] + Putrescine [cytosol]. Putrescine transport via ABC system (EC 3.6.3.31), encoded by k79_70_30 or k79_85_31 or (k79_70_29 and k79_70_30) or (k79_70_27 and k79_70_28 and k79_70_29 and k79_70_30). Rhea 29995, 29996; MetaNetX MNXR103338.
- H+ [extracellular space] + Riboflavin C17H20N4O6 [extracellular space] -> H+ [cytosol] + Riboflavin C17H20N4O6 [cytosol]. Riboflavin transport in via proton symport, encoded by k79_61_4 and k79_61_5 and k79_61_6. MetaNetX MNXR104030.
- L-Rhamnose [extracellular space] <-> L-Rhamnose [cytosol]. L-Rhamnose transport (transport mechanism unknown - evidence from biolog data), no gene assigned.
- ATP [cytosol] + H2O [cytosol] + L-Rhamnose [extracellular space] -> ADP [cytosol] + H+ [cytosol] + Phosphate [cytosol] + L-Rhamnose [cytosol]. L-rhamnose transport (ATP-dependent), encoded by k79_61_23 and k79_97_18 and k79_97_19. MetaNetX MNXR104040.
- Phosphoenolpyruvate [cytosol] + Salicin [extracellular space] -> Pyruvate [cytosol] + Salicin 6-phosphate [cytosol]. Salicin transport via PEP:Pyr PTS, encoded by (k79_97_73 and k79_97_74) or (k79_97_73 and k79_97_75) or (k79_50_104 and k79_97_73 and k79_97_74). MetaNetX MNXR104266.
- ATP [cytosol] + H2O [cytosol] + Serine-glutamine-glycine tripeptide [extracellular space] -> ADP [cytosol] + H+ [cytosol] + Phosphate [cytosol] + Serine-glutamine-glycine tripeptide [cytosol]. Tripeptide transport, encoded by k79_108_60 and k79_108_62 and k79_108_63 and k79_61_21 and k79_61_23.
- ATP [cytosol] + H2O [cytosol] + L-Serine [periplasm] -> ADP [cytosol] + H+ [cytosol] + Phosphate [cytosol] + L-Serine [cytosol]. L-serine transport via ABC system (periplasm), encoded by k79_91_56. MetaNetX MNXR104351.
- ATP [cytosol] + H2O [cytosol] + Iron bound extracellular staphyloferrin B [extracellular space] -> ADP [cytosol] + Fe2+ [cytosol] + H+ [cytosol] + Phosphate [cytosol] + Staphyloferrin B [cytosol]. Siderophore Mediated Iron Acquisition: Staphyloferrin A transport via ABC, encoded by k79_50_88 and k79_50_90 and k79_50_91.
- Staphyloferrin B [cytosol] -> Staphyloferrin B [extracellular space]. STFRNBt, no gene assigned.
- ATP [cytosol] + H2O [cytosol] + Iron bound extracellular staphyloferrin A [extracellular space] -> ADP [cytosol] + Fe2+ [cytosol] + H+ [cytosol] + Phosphate [cytosol] + Staphyloferrin A [cytosol]. Siderophore Mediated Iron Acquisition: Staphyloferrin B transport via ABC, encoded by k79_50_89 and k79_50_90 and k79_50_91.
- ATP [cytosol] + H2O [cytosol] + Staphyloferrin A [cytosol] -> ADP [cytosol] + H+ [cytosol] + Phosphate [cytosol] + Staphyloferrin A [extracellular space]. Siderophore Mediated Iron Acquisition: Staphyloferrin A export, encoded by k79_50_88 and k79_50_90 and k79_50_91.
- H+ [extracellular space] + Sulfate [extracellular space] -> H+ [cytosol] + Sulfate [cytosol]. Sulfate transport in via proton symport, encoded by k79_91_54. Rhea 28574, 28575; MetaNetX MNXR104466.
- ATP [cytosol] + H2O [cytosol] + Spermidine [extracellular space] -> ADP [cytosol] + H+ [cytosol] + Phosphate [cytosol] + Spermidine [cytosol]. Spermidine transport via ABC system (EC 3.6.3.31), encoded by k79_70_28 or k79_70_30 or (k79_70_29 and k79_70_30) or (k79_70_27 and k79_70_28 and k79_70_29 and k79_70_30). Rhea 29999, 30000; MetaNetX MNXR104494.
- ATP [cytosol] + H2O [cytosol] + Sucrose [periplasm] -> ADP [cytosol] + H+ [cytosol] + Phosphate [cytosol] + Sucrose [cytosol]. Sucrose ABC transporter (periplasm), encoded by k79_118_12 and k79_29_3 and k79_7_12. MetaNetX MNXR104639.
- Phosphoenolpyruvate [cytosol] + Sucrose [extracellular space] -> Pyruvate [cytosol] + Sucrose 6-phosphate [cytosol]. Sucrose transport via PEP:Pyr PTS, encoded by k79_117_16 or (k79_97_73 and k79_97_74) or (k79_101_46 and k79_97_73 and k79_97_74) or (k79_117_16 and k79_97_73 and k79_97_74) or (k79_97_73 and k79_97_74 and k79_97_75). MetaNetX MNXR104643.
- ATP [cytosol] + H2O [cytosol] + Sulfate [extracellular space] -> ADP [cytosol] + H+ [cytosol] + Phosphate [cytosol] + Sulfate [cytosol]. Sulfate transport via ABC system (EC 3.6.3.25), encoded by k79_18_63 or k79_18_64 or k79_21_48 or k79_23_157 or k79_53_58 or k79_99_41 or (k79_18_63 and k79_18_64) or (k79_18_63 and k79_21_48) or (k79_18_64 and k79_21_48) or (k79_6_24 and k79_7_11) or (k79_18_63 and k79_18_64 and k79_21_48). Rhea 10192, 10193; MetaNetX MNXR104655.
- Sulfur [extracellular space] <-> Sulfur [cytosol]. Sulfur diffusion, spontaneous (no gene). MetaNetX MNXR138845.
- ATP [cytosol] + H2O [cytosol] + Taurine [extracellular space] -> ADP [cytosol] + H+ [cytosol] + Phosphate [cytosol] + Taurine [cytosol]. Taurine transport via ABC system (EC 3.6.3.36), encoded by k79_11_19 or k79_11_20 or k79_53_58 or k79_99_41 or (k79_11_20 and k79_99_41). Rhea 14613, 14614; MetaNetX MNXR104732.
- H+ [extracellular space] + Thymidine [extracellular space] -> H+ [cytosol] + Thymidine [cytosol]. Thymidine transport in via proton symport, encoded by k79_23_162. Rhea 29955, 29956; MetaNetX MNXR104818.
- ATP [cytosol] + H2O [cytosol] + Thiamin [extracellular space] -> ADP [cytosol] + H+ [cytosol] + Phosphate [cytosol] + Thiamin [cytosol]. Thiamine transport via ABC system, encoded by k79_70_21 or (k79_70_20 and k79_70_21). MetaNetX MNXR138862.
- ATP [cytosol] + H2O [cytosol] + Trehalose [extracellular space] -> ADP [cytosol] + H+ [cytosol] + Phosphate [cytosol] + Trehalose [cytosol]. Trehalose  transport via ABC system, encoded by k79_28_3 or (k79_117_27 and k79_29_3). MetaNetX MNXR104930.
- Phosphoenolpyruvate [cytosol] + Trehalose [extracellular space] -> Pyruvate [cytosol] + Alpha,alpha'-Trehalose 6-phosphate [cytosol]. Trehalose transport via PEP:Pyr PTS (EC 2.7.1.69), encoded by (k79_19_7 and k79_97_76) or (k79_117_16 and k79_97_73 and k79_97_74) or (k79_50_104 and k79_97_73 and k79_97_74). MetaNetX MNXR104931.
- ATP [cytosol] + H2O [cytosol] + Thiosulfate [extracellular space] -> ADP [cytosol] + H+ [cytosol] + Phosphate [cytosol] + Thiosulfate [cytosol]. Thiosulfate transport via ABC system (EC 3.6.3.25), encoded by k79_18_63 or k79_18_64 or k79_21_48 or k79_99_41 or (k79_18_63 and k79_18_64) or (k79_18_63 and k79_21_48) or (k79_18_64 and k79_21_48) or (k79_18_63 and k79_18_64 and k79_21_48). Rhea 29871, 29872; MetaNetX MNXR104964.
- H+ [extracellular space] + Urate [extracellular space] -> H+ [cytosol] + Urate [cytosol]. Urate permease, encoded by k79_120_7. MetaNetX MNXR105146.
- H+ [extracellular space] + Uracil [extracellular space] -> H+ [cytosol] + Uracil [cytosol]. Uracil transport in via proton symport, encoded by k79_120_7 or k79_53_24. Rhea 29239, 29240; MetaNetX MNXR105148.
- ATP [cytosol] + H2O [cytosol] + L-Valine [extracellular space] -> ADP [cytosol] + H+ [cytosol] + Phosphate [cytosol] + L-Valine [cytosol]. L-valine transport via ABC system, encoded by k79_110_10 or k79_23_139 or k79_29_6 or k79_78_9 or (k79_101_18 and k79_11_26). Rhea 29803, 29804; MetaNetX MNXR105187.
- H+ [extracellular space] + L-Valine [extracellular space] -> H+ [cytosol] + L-Valine [cytosol]. L valine reversible transport via proton symport, encoded by k79_23_191. MetaNetX MNXR105188.
- H+ [extracellular space] + Xanthine [extracellular space] -> H+ [cytosol] + Xanthine [cytosol]. Xanthine transport in via proton symport, encoded by k79_120_7. Rhea 29663, 29664; MetaNetX MNXR105227.
- ATP [cytosol] + H2O [cytosol] + Xylotriose [extracellular space] -> ADP [cytosol] + H+ [cytosol] + Phosphate [cytosol] + Xylotriose [cytosol]. Xylotriose ABC transport, encoded by k79_22_34 and k79_61_23. MetaNetX MNXR105250.
- ATP [cytosol] + H2O [cytosol] + Xylan (4 backbone units, 1 glcur side chain) [extracellular space] -> ADP [cytosol] + H+ [cytosol] + Phosphate [cytosol] + Xylan (4 backbone units, 1 glcur side chain) [cytosol]. Oligo-xylan ABC transport, encoded by (k79_22_34 and k79_61_23) or (k79_97_18 and k79_97_19 and k79_97_20 and k79_97_21). MetaNetX MNXR105251.
- ATP [cytosol] + H2O [cytosol] + Xylobiose [extracellular space] -> ADP [cytosol] + H+ [cytosol] + Phosphate [cytosol] + Xylobiose [cytosol]. Xylobiose ABC transport, encoded by k79_22_34 and k79_61_23. MetaNetX MNXR105252.
- ATP [cytosol] + H2O [cytosol] + D-Xylose [extracellular space] -> ADP [cytosol] + H+ [cytosol] + Phosphate [cytosol] + D-Xylose [cytosol]. D-xylose transport via ABC system, encoded by k79_38_28 or (k79_22_34 and k79_61_23) or (k79_97_18 and k79_97_19 and k79_97_20 and k79_97_21). Rhea 29899, 29900; MetaNetX MNXR105268.
- H+ [extracellular space] + D-Xylose [extracellular space] -> H+ [cytosol] + D-Xylose [cytosol]. D-xylose transport in via proton symport, encoded by k79_99_44. Rhea 28959, 28960; MetaNetX MNXR105271.
- ATP [cytosol] + H2O [cytosol] + Zinc [extracellular space] -> ADP [cytosol] + H+ [cytosol] + Phosphate [cytosol] + Zinc [cytosol]. Zinc transport via ABC system (EC 3.6.3.5), encoded by k79_56_19 or k79_6_75 or k79_78_161 or k79_97_20 or (k79_6_52 and k79_6_79) or (k79_6_74 and k79_6_75) or (k79_6_75 and k79_6_76) or (k79_6_75 and k79_6_79). Rhea 29795, 29796; MetaNetX MNXR105281.
- Folate [extracellular space] -> Folate [cytosol]. Facilitated diffusion, encoded by k79_61_4 and k79_61_5 and k79_61_6. MetaNetX MNXR105408.
- R Acetoin [extracellular space] + ATP [cytosol] + H2O [cytosol] -> R Acetoin [cytosol] + ADP [cytosol] + H+ [cytosol] + Phosphate [cytosol]. Acetoin transport via ABC system, encoded by k79_23_185 or (k79_11_26 and k79_57_22 and k79_57_23). MetaNetX MNXR95424.
- R Acetoin [cytosol] + ATP [cytosol] + H2O [cytosol] -> R Acetoin [extracellular space] + ADP [cytosol] + H+ [cytosol] + Phosphate [cytosol]. Acetoin efflux  via ABC system, encoded by k79_11_26 and k79_57_22 and k79_57_23. MetaNetX MNXR95425.
- ATP [cytosol] + Choline [extracellular space] + H2O [cytosol] -> ADP [cytosol] + Choline [cytosol] + H+ [cytosol] + Phosphate [cytosol]. Choline transport via ABC system, encoded by k79_53_58 or k79_57_26 or k79_99_41 or (k79_53_58 and k79_6_75). Rhea 38715, 38716; MetaNetX MNXR96691.
- ATP [cytosol] + Choline [cytosol] + H2O [cytosol] -> ADP [cytosol] + Choline [extracellular space] + H+ [cytosol] + Phosphate [cytosol]. T00114b, no gene assigned.
- Co2+ [cytosol] <-> Co2+ [extracellular space]. Cobalt (Co+2) transport via diffusion (extracellular to cytoplasm), encoded by k79_18_30 or k79_23_148 or k79_40_62. Rhea 28578, 28579; MetaNetX MNXR96821.
- ATP [cytosol] + Co2+ [extracellular space] + H2O [cytosol] -> ADP [cytosol] + Co2+ [cytosol] + H+ [cytosol] + Phosphate [cytosol]. Cobalt transport via ABC system, encoded by k79_61_4 or k79_61_5 or k79_70_21 or k79_97_20 or (k79_61_4 and k79_61_5 and k79_61_6). Rhea 32779, 32780; MetaNetX MNXR96862.
- ATP [cytosol] + Copper [extracellular space] + H2O [cytosol] -> ADP [cytosol] + Copper [cytosol] + H+ [cytosol] + Phosphate [cytosol]. Copper transport via ABC system (EC 3.6.3.4), encoded by k79_56_3. Rhea 10376, 10377; MetaNetX MNXR96952.
- ATP [cytosol] + Copper [cytosol] + H2O [cytosol] -> ADP [cytosol] + Copper [extracellular space] + H+ [cytosol] + Phosphate [cytosol]. Copper export via ATPase (EC 3.6.3.4), encoded by k79_56_3. Rhea 10376, 10377; MetaNetX MNXR96950.
- ATP [cytosol] + H2O [cytosol] + D-Methionine [extracellular space] -> ADP [cytosol] + H+ [cytosol] + D-Methionine [cytosol] + Phosphate [cytosol]. D-methionine transport via ABC system, encoded by (k79_101_29 and k79_91_44) or (k79_101_29 and k79_101_30 and k79_101_31) or (k79_101_29 and k79_101_30 and k79_91_45) or (k79_110_10 and k79_110_11 and k79_78_9) or (k79_91_43 and k79_91_44 and k79_91_45). Rhea 29767, 29768; MetaNetX MNXR101472.
- H+ [extracellular space] + D-Methionine [cytosol] -> H+ [cytosol] + D-Methionine [extracellular space]. Methionine antiporter, encoded by k79_70_18.
- ATP [cytosol] + H2O [cytosol] + Magnesium [extracellular space] -> ADP [cytosol] + H+ [cytosol] + Magnesium [cytosol] + Phosphate [cytosol]. Magnesium transport via ABC system (EC 3.6.3.2), encoded by k79_40_62. Rhea 10260, 10261; MetaNetX MNXR101505.
- Magnesium [cytosol] <-> Magnesium [extracellular space]. Magnesium transport in/out via permease (no H+), encoded by k79_18_30 or k79_23_112 or k79_23_148 or k79_40_62 or k79_50_70. Rhea 29827, 29828; MetaNetX MNXR101507.
- ATP [cytosol] + H2O [cytosol] + D-Ribose [extracellular space] -> ADP [cytosol] + H+ [cytosol] + Phosphate [cytosol] + D-Ribose [cytosol]. D-ribose transport via ABC system (EC 3.6.3.17), encoded by k79_38_28 or k79_91_56 or (k79_117_26 and k79_99_45) or (k79_117_27 and k79_29_3) or (k79_117_25 and k79_117_26 and k79_117_27 and k79_29_3). Rhea 29903, 29904; MetaNetX MNXR104034.
- ATP [cytosol] + H2O [cytosol] + D-Ribose [cytosol] -> ADP [cytosol] + H+ [cytosol] + Phosphate [cytosol] + D-Ribose [extracellular space]. D ribose transport out via ABC system, encoded by k79_38_28. Rhea 29903, 29904; MetaNetX MNXR104035.